169292.0 (lanl/friendlyNets): Pyruvate metabolism
Organism: Corynebacterium aurimucosum
6 reactions and 7 genes.
The model file names no subsystems; reactions are grouped by the subsystem or pathway that their identifiers have in BiGG, VMH, KEGG or MetaCyc, so a group may be only a fragment of its pathway.

1. (S)-Malate:(acceptor) oxidoreductase, EC 1.1.5.4
   FAD + L-Malate + H+ ⇌ Oxaloacetate + FADH2  (cytosol)
   Genes: WP_201827941.1

2. phosphate:oxaloacetate carboxy-lyase (adding phosphate;phosphoenolpyruvate-forming), EC 4.1.1.31
   Phosphate + Oxaloacetate + H+ ⇌ H2O + CO2 + Phosphoenolpyruvate  (cytosol)
   Genes: WP_201828662.1

3. oxaloacetate carboxy-lyase (pyruvate-forming), EC 1.1.1.38, 1.1.1.40, 4.1.1.112
   Oxaloacetate + H+ → CO2 + Pyruvate  (cytosol)
   Genes: WP_201828322.1

4. (S)-Lactate:ferricytochrome-c 2-oxidoreductase, EC 1.1.2.3
   2 Cytochrome c3+ + L-Lactate ⇌ Pyruvate + 2 H+ + 2 Cytochrome c2+  (cytosol)
   Genes: WP_201828527.1

5. Acetyl phosphate phosphohydrolase, EC 3.6.1.7
   H2O + Acetylphosphate → Phosphate + Acetate + H+  (cytosol)
   Genes: WP_070445466.1

6. Acetyl-CoA:formate C-acetyltransferase, EC 2.3.1.54
   Acetyl-CoA + Formate → CoA + Pyruvate  (cytosol)
   Genes: WP_039676708.1 or WP_201829187.1

Genes: WP_201827941.1, WP_201828662.1, WP_201828322.1, WP_201828527.1, WP_070445466.1, WP_039676708.1, WP_201829187.1